One subsystem of 2014_05_20_model (marichards/methanococcus), a genome-scale metabolic model of an organism or community that the file does not name: 15 reactions and 8 genes.
The model file names no subsystems; reactions are grouped by the subsystem or pathway that their identifiers have in BiGG, VMH, KEGG or MetaCyc, so a group may be only a fragment of its pathway.

- 2-Oxoglutarate + L-Tyrosine ⇌ L-Glutamate + p-hydroxyphenylpyruvate in the cytosol. L-Tyrosine:2-oxoglutarate aminotransferase (EC 2.6.1.1, 2.6.1.5, 2.6.1.57), encoded by mmp1072 or (mmp1216 and mmp1527).
- Chorismate → Pyruvate + 4-Hydroxybenzoate in the cytosol. chorismate pyruvate-lyase (4-hydroxybenzoate-forming) (EC 4.1.3.40), encoded by mmp0543.
- 4-Hydroxybenzoate + Farnesylfarnesylgeraniol → PPi + 3-Octaprenyl-4-hydroxybenzoate in the cytosol. Hydroxybenzoate octaprenyltransferase (EC 2.5.1.-, 2.5.1.39), no gene assigned.
- H + 3-Octaprenyl-4-hydroxybenzoate → CO2 + 2-Octaprenylphenol in the cytosol. Octaprenyl-hydroxybenzoate decarboxylase (EC 4.1.1.-), encoded by mmp1288 and mmp1552.
- H2O + Succinylbenzoate ⇌ SHCHC in the cytosol. O-succinylbenzoate-CoA synthase (EC 4.2.1.113), no gene assigned.
- S-Adenosyl-L-methionine + 2-Octaprenyl-6-methoxy-1_4-benzoquinone → H + S-Adenosyl-homocysteine + 2-Octaprenyl-3-methyl-6-methoxy-1_4-benzoquinone in the cytosol. rxn03397_c0 (EC 2.1.1.201), encoded by mmp0497.
- NADPH + O2 + 2-Octaprenyl-3-methyl-6-methoxy-1_4-benzoquinone → H2O + NADP + 2-Octaprenyl-3-methyl-5-hydroxy-6-methoxy-1_4-benzoquinone in the cytosol. 2-Octaprenyl-3-methyl-6-methoxy-1,4-benzoquinone ,NADPH2:oxygen (EC 1.14.13.-), encoded by mmp0388.
- S-Adenosyl-L-methionine + 2-Octaprenyl-3-methyl-5-hydroxy-6-methoxy-1_4-benzoquinone → S-Adenosyl-homocysteine + Ubiquinone-8 in the cytosol. 3-demethylubiquinone-9 3-o-methyltransferase (EC 2.1.1.64), no gene assigned.
- S-Adenosyl-L-methionine + 2-Octaprenyl-6-hydroxyphenol → H + S-Adenosyl-homocysteine + 2-Octaprenyl-6-methoxyphenol in the cytosol. 2-octaprenyl-6-hydroxyphenol methylase (EC 2.1.1.222), no gene assigned.
- H + CoA + ATP + Succinylbenzoate ⇌ PPi + AMP + Succinylbenzoyl-CoA in the cytosol. O-Succinylbenzoate:CoA ligase (AMP-forming) (EC 6.2.1.26), no gene assigned.
- H + Succinylbenzoyl-CoA → H2O + 1_4-Dihydroxy-2-naphthoyl-CoA in the cytosol. rxn05024 (EC 4.1.3.36), no gene assigned.
- H2O + 1_4-Dihydroxy-2-naphthoyl-CoA → H + CoA + 1-4-Dihydroxy-2-naphthoate in the cytosol. rxn05023 (EC 3.1.2.28), no gene assigned.
- Chorismate ⇌ Isochorismate in the cytosol. Chorismate hydroxymutase (EC 5.4.4.2, 5.4.99.6), no gene assigned.
- H + 2-Oxoglutarate + Isochorismate → CO2 + 2-Succinyl-5-enolpyruvyl-6-hydroxy-3-cyclohexene-1-carboxylate in the cytosol. 2-succinyl-5-enolpyruvyl-6-hydroxy-3-cyclohexene-1-carboxylate (EC 2.2.1.9), no gene assigned.
- 2-Succinyl-5-enolpyruvyl-6-hydroxy-3-cyclohexene-1-carboxylate → Pyruvate + SHCHC in the cytosol. 2-succinyl-6-hydroxy-2,4-cyclohexadiene-1-carboxylate synthase (EC 4.2.99.20), no gene assigned.

Subsystem: Ubiquinone and other terpenoid-quinone biosynthesis